iMA1267 (SBGlab/SBG_GEMs): Transport, periplasmatic
Organism: an organism or community that the file does not name
8 reactions and 9 genes.
The model file names no subsystems; reactions are grouped by the subsystem or pathway that their identifiers have in BiGG, VMH, KEGG or MetaCyc, so a group may be only a fragment of its pathway.

1. L glutamate transport via proton symport reversible periplasm (GLUt2pp)
   L Glutamate [periplasm] + H [periplasm] -> L Glutamate [cytosol] + H [cytosol]
   Genes: ORM47880.1 [ORM47880_._1]

2. manganese transport via ABC system periplasm (MNabcpp)
   ATP [cytosol] + H2O [cytosol] + Mn2 [periplasm] -> ADP [cytosol] + H [cytosol] + Mn2 [cytosol] + Phosphate [cytosol]
   Genes: ORM47051.1 [ORM47051_._1] and ORM47050.1 [ORM47050_._1] and ORM47049.1 [ORM47049_._1]

3. sodium proton antiporter HNA is 11 periplasm (NAt3_1pp)
   H [periplasm] + Sodium [cytosol] <-> H [cytosol] + Sodium [periplasm]
   Genes: ORM49083.1 [ORM49083_._1] or ORM47693.1 [ORM47693_._1]

4. phosphate transport inout via three Na symporter periplasm (PIt7pp)
   3 Sodium [periplasm] + Phosphate [periplasm] -> 3 Sodium [cytosol] + Phosphate [cytosol]
   Genes: ORM47872.1 [ORM47872_._1] Closed in the default model.

5. L proline transport in via proton symport periplam (PROt2pp)
   H [periplasm] + L Proline [periplasm] -> H [cytosol] + L Proline [cytosol]
   Genes: ORM48254.1 [ORM48254_._1] or ORM46447.1 [ORM46447_._1]

6. Myo-inositol transport (INOSTtex)
   Myo-inositol [periplasm] <-> Myo-inositol [extra_organism]

7. Acetylglucosamine export (ACGAMtex)
   N-Acetyl-D-glucosamine [periplasm] <-> Acetylglucosamine [extra_organism]

8. uridine transport in via proton symport reversible periplasm (URIt2rpp)
   H [periplasm] + Uridine [periplasm] <-> H [cytosol] + Uridine [cytosol]